Fatty Acid Metabolism in an organism or community that the file does not name (part 2 of 3)
Subsystem of pan_model (felipeg210303/GEMcompare), a genome-scale metabolic model of an organism or community that the file does not name. It holds 196 reactions and 224 genes.

reaction | equation | compartment | EC | gene rule | PMID
CDP-diacylglycerol--serine O-phosphatidyltransferase (EC 2.7.8.8) | CDP-1,2-diisoheptadecanoylglycerol + L-Serine → CMP + Diisoheptadecanoylphosphatidylserine + H+ | cytosol | 2.7.8.8 | x (828) | -
Phosphatidylserine decarboxylase (EC 4.1.1.65) | Diisoheptadecanoylphosphatidylserine + 2 H+ ⇌ CO2 + Diisoheptadecanoylphosphatidylethanolamine | cytosol | 4.1.1.65 | x (1197) | -
CDP-diacylglycerol--serine O-phosphatidyltransferase (EC 2.7.8.8) | CDP-1,2-dianteisoheptadecanoylglycerol + L-Serine → CMP + Dianteisoheptadecanoylphosphatidylserine + H+ | cytosol | 2.7.8.8 | x (828) | -
Phosphatidylserine decarboxylase (EC 4.1.1.65) | Dianteisoheptadecanoylphosphatidylserine + 2 H+ ⇌ CO2 + Dianteisoheptadecanoylphosphatidylethanolamine | cytosol | 4.1.1.65 | x (1197) | -
CDP-diacylglycerol--serine O-phosphatidyltransferase (EC 2.7.8.8) | CDP-1,2-diisopentadecanoylglycerol + L-Serine → CMP + Diisopentadecanoylphosphatidylserine + H+ | cytosol | 2.7.8.8 | x (828) | -
Phosphatidylserine decarboxylase (EC 4.1.1.65) | Diisopentadecanoylphosphatidylserine + 2 H+ ⇌ CO2 + Diisopentadecanoylphosphatidylethanolamine | cytosol | 4.1.1.65 | x (1197) | -
CDP-diacylglycerol--serine O-phosphatidyltransferase (EC 2.7.8.8) | CDP-1,2-dianteisopentadecanoylglycerol + L-Serine → CMP + Dianteisopentadecanoylphosphatidylserine + H+ | cytosol | 2.7.8.8 | x (828) | -
Phosphatidylserine decarboxylase (EC 4.1.1.65) | Dianteisopentadecanoylphosphatidylserine + 2 H+ ⇌ CO2 + Dianteisopentadecanoylphosphatidylethanolamine | cytosol | 4.1.1.65 | x (1197) | -
CDP-diacylglycerol--serine O-phosphatidyltransferase (EC 2.7.8.8) | CDP-1,2-diisohexadecanoylglycerol + L-Serine → CMP + Diisohexadecanoylphosphatidylserine + H+ | cytosol | 2.7.8.8 | x (828) | -
Phosphatidylserine decarboxylase (EC 4.1.1.65) | Diisohexadecanoylphosphatidylserine + 2 H+ ⇌ CO2 + Diisohexadecanoylphosphatidylethanolamine | cytosol | 4.1.1.65 | x (1197) | -
Glycine-cleavage complex | Glycine + H+ + Lipoylprotein → S Aminomethyldihydrolipoylprotein + CO2 | cytosol | 1.4.4.2 | (x (728) or x (14580)) and ((x (1087) or x (8953) or x (19570)) and (x (2157))) | -
Glycine Cleavage System | Glycine + NAD+ + 5,6,7,8-Tetrahydrofolate → CO2 + 5,10-Methylenetetrahydrofolate + NADH + Ammonium | cytosol | 1.4.4.2, 1.8.1.4, 2.1.2.10 | (x (728) or x (14580)) and (x (1087) or x (2157) or x (8953)) and (x (529) or x (2256) or x (3620) or x (4310) or x (4988) or x (11092) or x (14446)) and (x (201)) | -
2-C-methyl-D-erythritol 2,4-cyclodiphosphate synthase | 2-phospho-4-(cytidine 5-diphospho)-2-C-methyl-D-erythritol → 2-C-methyl-D-erythritol 2,4-cyclodiphosphate + CMP | cytosol | 4.6.1.12 | x (638) | -
2C-methyl-D-erythritol 2,4 cyclodiphosphate dehydratase | 2-C-methyl-D-erythritol 2,4-cyclodiphosphate + NADH → 1-hydroxy-2-methyl-2-(E)-butenyl 4-diphosphate + H2O + NAD+ | cytosol | - | x (1789) or x (17134) or x (17135) or x (18674) | -
1-hydroxy-2-methyl-2-(E)-butenyl 4-diphosphate reductase (dmpp) | 1-hydroxy-2-methyl-2-(E)-butenyl 4-diphosphate + H+ + NADH → Dimethylallyl diphosphate + H2O + NAD+ | cytosol | 1.17.1.2 | x (1181) or x (19727) or x (19728) | -
Dimethylallyltranstransferase | Dimethylallyl diphosphate + Isopentenyl diphosphate → Geranyl diphosphate + Diphosphate | cytosol | 2.5.1.1 | x (1578) | -
Geranyltranstransferase | Geranyl diphosphate + Isopentenyl diphosphate → Farnesyl diphosphate + Diphosphate | cytosol | 2.5.1.10 | x (1578) | -
Farnesyltranstransferase | Farnesyl diphosphate + Isopentenyl diphosphate → Geranylgeranyl diphosphate + Diphosphate | cytosol | 2.5.1.29 | x (1578) | -
Geranylgeranyltranstransferase | Geranylgeranyl diphosphate + Isopentenyl diphosphate → All trans Pentaprenyl diphosphate + Diphosphate | cytosol | 2.5.1.81 | x (1578) | -
Trans pentaprenyltranstransferase | Isopentenyl diphosphate + All trans Pentaprenyl diphosphate → All trans Hexaprenyl diphosphate + Diphosphate | cytosol | 2.5.1.- | GAP | -
Isopentenyl-diphosphate D-isomerase | Isopentenyl diphosphate ⇌ Dimethylallyl diphosphate | cytosol | 5.3.3.2 | x (1032) | -
1-hydroxy-2-methyl-2-(E)-butenyl 4-diphosphate reductase (ipdp) | 1-hydroxy-2-methyl-2-(E)-butenyl 4-diphosphate + H+ + NADH → H2O + Isopentenyl diphosphate + NAD+ | cytosol | 1.17.1.2 | x (1181) or x (19727) or x (19728) | -
Di trans poly cis Decaprenyl diphosphateisopentenyl diphosphate undecaprenylcistransferase | 7 Isopentenyl diphosphate + Trans trans cis Geranylgeranyl pyrophosphate → Di trans poly cis Undecaprenyl diphosphate + 7 Diphosphate | cytosol | - | x (410) | -
Enoyl-[acyl-carrier-protein] reductase [NADPh] (EC 1.3.1.10) | H+ + NADPH + Trans-Tetradec-2-enoyl-[acyl-carrier protein] → NADP+ + Tetradecanoyl-[acp]|Tetradecanoyl-[acyl-carrier protein]|Myristoyl-[acyl-carrier protein]|myristoyl-[acyl-carrier protein]|Myris... <Preview truncated at 128 characters> | cytosol | - | x (528) | -
Enoyl-[acyl-carrier-protein] reductase [NADPh] (EC 1.3.1.10) | H+ + NADPH + Trans-Hexadec-2-enoyl-[acyl-carrier protein] → Hexadecanoyl-acp + NADP+ | cytosol | - | x (528) | -
Enoyl-[acyl-carrier-protein] reductase [NADPh] (EC 1.3.1.10) | 12-methyl-trans-tetra-dec-2-enoyl-ACP + H+ + NADPH → 12-methyl-tetra-decanoyl-ACP + NADP+ | cytosol | 1.3.1.0 | x (528) | -
Enoyl-[acyl-carrier-protein] reductase [NADPh] (EC 1.3.1.10) | 5-methyl-trans-hex-2-enoyl-ACP + H+ + NADPH → 5-methyl-trans-hex-2-enoyl-ACP + NADP+ | cytosol | 1.3.1.0 | x (528) | -
2-oxoisovalerate dehydrogenase (acylating; 4-methyl-2-oxopentaoate) | 4-Methyl-2-oxopentanoate + CoA + NAD+ ⇌ CO2 + Isovaleryl-CoA + NADH | cytosol | 1.2.1, 1.2.1.25 | (x (508) or x (1577) or x (2832) or x (7390)) and (x (192) or x (559) or x (1483)) and (x (1308) or x (1723) or x (2821) or x (2887) or x (7091) or x (7228) or x (19212)) and (x (529) or x (2256) or x (3620) or x (4310) or x (4988) or x (11092) or x (14446)) | -
B-ketoacyl synthetase (Iso-C17:0) | 17 H+ + Isovaleryl-CoA + 6 Malonyl CoA + 12 NADPH → 6 CO2 + 7 CoA + Fatty acid (Iso-C17:0) + 5 H2O + 12 NADP+ | cytosol | 2.3.1.41 | ((x (147) or x (3414) or x (11763) or x (13236)) and (x (438) or x (6495) or x (10213) or x (11607) or x (14833)) and (x (148) or x (528) or x (968) or x (1220) or x (1464) or x (1549) or x (1623) or x (2437) or x (2911) or x (3043) or x (3370) or x (3385) or x (3465) or x (3638) or x (3972) or x (4305) or x (4452) or x (4454) or x (4638) or x (6063) or x (6073) or x (6823) or x (7496) or x (8907) or x (9632) or x (10206) or x (10215) or x (12012) or x (12234) or x (12646) or x (16237) or x (16252) or x (16952) or x (16955) or x (17167) or x (20243)) and (x (100) or x (2451) or x (11034) or x (11035)) and (x (530)) and (x (937) or strain_GAP (482) or strain_GAP (483) or strain_GAP (484) or strain_GAP (485) or strain_GAP (486) or strain_GAP (487) or strain_GAP (488) or strain_GAP (490) or strain_GAP (491) or strain_GAP (492) or strain_GAP (493) or strain_GAP (494) or strain_GAP (495) or strain_GAP (496) or strain_GAP (497) or strain_GAP (498) or strain_GAP (499) or strain_GAP (500) or strain_GAP (501) or strain_GAP (502))) or ((x (147) or x (3414) or x (11763) or x (13236)) and (x (438) or x (6495) or x (10213) or x (11607) or x (14833)) and (x (148) or x (528) or x (968) or x (1220) or x (1464) or x (1549) or x (1623) or x (2437) or x (2911) or x (3043) or x (3370) or x (3385) or x (3465) or x (3638) or x (3972) or x (4305) or x (4452) or x (4454) or x (4638) or x (6063) or x (6073) or x (6823) or x (7496) or x (8907) or x (9632) or x (10206) or x (10215) or x (12012) or x (12234) or x (12646) or x (16237) or x (16252) or x (16952) or x (16955) or x (17167) or x (20243)) and (x (100) or x (2451) or x (11034) or x (11035)) and (x (148) or x (528) or x (2437) or x (9632) or x (12234) or x (12646) or x (17167)) and (x (348) or strain_GAP (482) or strain_GAP (483) or strain_GAP (484) or strain_GAP (485) or strain_GAP (486) or strain_GAP (487) or strain_GAP (488) or strain_GAP (490) or strain_GAP (491) or strain_GAP (492) or strain_GAP (493) or strain_GAP (494) or strain_GAP (495) or strain_GAP (496) or strain_GAP (497) or strain_GAP (498) or strain_GAP (499) or strain_GAP (500) or strain_GAP (501) or strain_GAP (502))) | -
Fatty acid  CoA ligase  Iso C170 | ATP + CoA + Fatty acid (Iso-C17:0) → AMP + Iso C170 CoA + Diphosphate | cytosol | - | (x (3100) or x (5700) or x (15085)) or (x (1159) or x (2315) or x (2934) or x (3128) or x (5673) or x (7739) or x (8212) or x (10348) or x (18869) or x (19778)) or (x (1159) or x (1304) or x (2315) or x (2934) or x (3128) or x (5673) or x (7739) or x (8212) or x (19778)) or (x (237) or x (1159) or x (1304) or x (2315) or x (2934) or x (3100) or x (3128) or x (5673) or x (7739) or x (8212) or x (19776) or x (19778)) | -
Long-chain-fatty-acid--CoA ligase (EC 6.2.1.3);Acetoacetyl-CoA synthetase [leucine] (EC 6.2.1.16)|Long-chain-fatty-acid--CoA lig... <Preview truncated at 128 characters> | ATP + CoA + Fatty acid (Iso-C17:0) + H+ → AMP + fa11coa|Iso-C17:0 CoA Isoheptadecanoyl-CoA + Diphosphate | cytosol | 6.2.1.3 | (x (2934) or x (7739) or x (8212)) or (x (3128) or x (5673) or x (19778)) | -
B-ketoacyl synthetase (Iso-C15:0) | 14 H+ + Isovaleryl-CoA + 5 Malonyl CoA + 10 NADPH → 5 CO2 + 6 CoA + Fatty acid (Iso-C15:0) + 4 H2O + 10 NADP+ | cytosol | 2.3.1.41 | ((x (147) or x (3414) or x (11763) or x (13236)) and (x (438) or x (6495) or x (10213) or x (11607) or x (14833)) and (x (148) or x (528) or x (968) or x (1220) or x (1464) or x (1549) or x (1623) or x (2437) or x (2911) or x (3043) or x (3370) or x (3385) or x (3465) or x (3638) or x (3972) or x (4305) or x (4452) or x (4454) or x (4638) or x (6063) or x (6073) or x (6823) or x (7496) or x (8907) or x (9632) or x (10206) or x (10215) or x (12012) or x (12234) or x (12646) or x (16237) or x (16252) or x (16952) or x (16955) or x (17167) or x (20243)) and (x (100) or x (2451) or x (11034) or x (11035)) and (x (530)) and (x (937) or strain_GAP (482) or strain_GAP (483) or strain_GAP (484) or strain_GAP (485) or strain_GAP (486) or strain_GAP (487) or strain_GAP (488) or strain_GAP (490) or strain_GAP (491) or strain_GAP (492) or strain_GAP (493) or strain_GAP (494) or strain_GAP (495) or strain_GAP (496) or strain_GAP (497) or strain_GAP (498) or strain_GAP (499) or strain_GAP (500) or strain_GAP (501) or strain_GAP (502))) or ((x (147) or x (3414) or x (11763) or x (13236)) and (x (438) or x (6495) or x (10213) or x (11607) or x (14833)) and (x (148) or x (528) or x (968) or x (1220) or x (1464) or x (1549) or x (1623) or x (2437) or x (2911) or x (3043) or x (3370) or x (3385) or x (3465) or x (3638) or x (3972) or x (4305) or x (4452) or x (4454) or x (4638) or x (6063) or x (6073) or x (6823) or x (7496) or x (8907) or x (9632) or x (10206) or x (10215) or x (12012) or x (12234) or x (12646) or x (16237) or x (16252) or x (16952) or x (16955) or x (17167) or x (20243)) and (x (100) or x (2451) or x (11034) or x (11035)) and (x (148) or x (528) or x (2437) or x (9632) or x (12234) or x (12646) or x (17167)) and (x (348) or strain_GAP (482) or strain_GAP (483) or strain_GAP (484) or strain_GAP (485) or strain_GAP (486) or strain_GAP (487) or strain_GAP (488) or strain_GAP (490) or strain_GAP (491) or strain_GAP (492) or strain_GAP (493) or strain_GAP (494) or strain_GAP (495) or strain_GAP (496) or strain_GAP (497) or strain_GAP (498) or strain_GAP (499) or strain_GAP (500) or strain_GAP (501) or strain_GAP (502))) | -
Fatty acid  CoA ligase  Iso C150 | ATP + CoA + Fatty acid (Iso-C15:0) → AMP + Iso C150 CoA + Diphosphate | cytosol | - | (x (3100) or x (5700) or x (15085)) or (x (1159) or x (2315) or x (2934) or x (3128) or x (5673) or x (7739) or x (8212) or x (10348) or x (18869) or x (19778)) or (x (237) or x (1159) or x (1304) or x (2315) or x (2934) or x (3100) or x (3128) or x (5673) or x (7739) or x (8212) or x (19776) or x (19778)) or (x (1159) or x (1304) or x (2315) or x (2934) or x (3128) or x (5673) or x (7739) or x (8212) or x (19778)) | -
B-ketoacyl synthetase (Iso-C17:1) | 16 H+ + Isovaleryl-CoA + 6 Malonyl CoA + 11 NADPH → 6 CO2 + 7 CoA + Fatty acid (Iso-C17:1) + 5 H2O + 11 NADP+ | cytosol | 2.3.1.41 | ((x (147) or x (3414) or x (11763) or x (13236)) and (x (438) or x (6495) or x (10213) or x (11607) or x (14833)) and (x (148) or x (528) or x (968) or x (1220) or x (1464) or x (1549) or x (1623) or x (2437) or x (2911) or x (3043) or x (3370) or x (3385) or x (3465) or x (3638) or x (3972) or x (4305) or x (4452) or x (4454) or x (4638) or x (6063) or x (6073) or x (6823) or x (7496) or x (8907) or x (9632) or x (10206) or x (10215) or x (12012) or x (12234) or x (12646) or x (16237) or x (16252) or x (16952) or x (16955) or x (17167) or x (20243)) and (x (100) or x (2451) or x (11034) or x (11035)) and (x (530)) and (x (937) or strain_GAP (482) or strain_GAP (483) or strain_GAP (484) or strain_GAP (485) or strain_GAP (486) or strain_GAP (487) or strain_GAP (488) or strain_GAP (490) or strain_GAP (491) or strain_GAP (492) or strain_GAP (493) or strain_GAP (494) or strain_GAP (495) or strain_GAP (496) or strain_GAP (497) or strain_GAP (498) or strain_GAP (499) or strain_GAP (500) or strain_GAP (501) or strain_GAP (502))) or ((x (147) or x (3414) or x (11763) or x (13236)) and (x (438) or x (6495) or x (10213) or x (11607) or x (14833)) and (x (148) or x (528) or x (968) or x (1220) or x (1464) or x (1549) or x (1623) or x (2437) or x (2911) or x (3043) or x (3370) or x (3385) or x (3465) or x (3638) or x (3972) or x (4305) or x (4452) or x (4454) or x (4638) or x (6063) or x (6073) or x (6823) or x (7496) or x (8907) or x (9632) or x (10206) or x (10215) or x (12012) or x (12234) or x (12646) or x (16237) or x (16252) or x (16952) or x (16955) or x (17167) or x (20243)) and (x (100) or x (2451) or x (11034) or x (11035)) and (x (148) or x (528) or x (2437) or x (9632) or x (12234) or x (12646) or x (17167)) and (x (348) or strain_GAP (482) or strain_GAP (483) or strain_GAP (484) or strain_GAP (485) or strain_GAP (486) or strain_GAP (487) or strain_GAP (488) or strain_GAP (490) or strain_GAP (491) or strain_GAP (492) or strain_GAP (493) or strain_GAP (494) or strain_GAP (495) or strain_GAP (496) or strain_GAP (497) or strain_GAP (498) or strain_GAP (499) or strain_GAP (500) or strain_GAP (501) or strain_GAP (502))) | -
Fatty acid  CoA ligase  Iso C171 | ATP + CoA + Fatty acid (Iso-C17:1) → AMP + Iso C171 CoA + Diphosphate | cytosol | - | (x (1159) or x (1304) or x (2315) or x (2934) or x (3128) or x (5673) or x (7739) or x (8212) or x (19778)) or (x (3100) or x (5700) or x (15085)) or (x (1159) or x (2315) or x (2934) or x (3128) or x (5673) or x (7739) or x (8212) or x (10348) or x (18869) or x (19778)) or (x (237) or x (1159) or x (1304) or x (2315) or x (2934) or x (3100) or x (3128) or x (5673) or x (7739) or x (8212) or x (19776) or x (19778)) | -
2-oxoisovalerate dehydrogenase (acylating; 3-methyl-2-oxobutanoate) | 3-Methyl-2-oxobutanoate + CoA + NAD+ → CO2 + Isobutyryl-CoA + NADH | cytosol | 1.2.1.25 | (x (508) or x (1577) or x (2832) or x (7390)) and (x (192) or x (559) or x (1483)) and (x (1308) or x (1723) or x (2821) or x (2887) or x (7091) or x (7228) or x (19212)) and (x (529) or x (2256) or x (3620) or x (4310) or x (4988) or x (11092) or x (14446)) | -
B-ketoacyl synthetase (Iso-C14:0) | 14 H+ + Isobutyryl-CoA + 5 Malonyl CoA + 10 NADPH → 5 CO2 + 6 CoA + Fatty acid (Iso-C14:0) + 4 H2O + 10 NADP+ | cytosol | 2.3.1.41 | ((x (147) or x (3414) or x (11763) or x (13236)) and (x (438) or x (6495) or x (10213) or x (11607) or x (14833)) and (x (148) or x (528) or x (968) or x (1220) or x (1464) or x (1549) or x (1623) or x (2437) or x (2911) or x (3043) or x (3370) or x (3385) or x (3465) or x (3638) or x (3972) or x (4305) or x (4452) or x (4454) or x (4638) or x (6063) or x (6073) or x (6823) or x (7496) or x (8907) or x (9632) or x (10206) or x (10215) or x (12012) or x (12234) or x (12646) or x (16237) or x (16252) or x (16952) or x (16955) or x (17167) or x (20243)) and (x (100) or x (2451) or x (11034) or x (11035)) and (x (530)) and (x (937) or strain_GAP (482) or strain_GAP (483) or strain_GAP (484) or strain_GAP (485) or strain_GAP (486) or strain_GAP (487) or strain_GAP (488) or strain_GAP (490) or strain_GAP (491) or strain_GAP (492) or strain_GAP (493) or strain_GAP (494) or strain_GAP (495) or strain_GAP (496) or strain_GAP (497) or strain_GAP (498) or strain_GAP (499) or strain_GAP (500) or strain_GAP (501) or strain_GAP (502))) or ((x (147) or x (3414) or x (11763) or x (13236)) and (x (438) or x (6495) or x (10213) or x (11607) or x (14833)) and (x (148) or x (528) or x (968) or x (1220) or x (1464) or x (1549) or x (1623) or x (2437) or x (2911) or x (3043) or x (3370) or x (3385) or x (3465) or x (3638) or x (3972) or x (4305) or x (4452) or x (4454) or x (4638) or x (6063) or x (6073) or x (6823) or x (7496) or x (8907) or x (9632) or x (10206) or x (10215) or x (12012) or x (12234) or x (12646) or x (16237) or x (16252) or x (16952) or x (16955) or x (17167) or x (20243)) and (x (100) or x (2451) or x (11034) or x (11035)) and (x (148) or x (528) or x (2437) or x (9632) or x (12234) or x (12646) or x (17167)) and (x (348) or strain_GAP (482) or strain_GAP (483) or strain_GAP (484) or strain_GAP (485) or strain_GAP (486) or strain_GAP (487) or strain_GAP (488) or strain_GAP (490) or strain_GAP (491) or strain_GAP (492) or strain_GAP (493) or strain_GAP (494) or strain_GAP (495) or strain_GAP (496) or strain_GAP (497) or strain_GAP (498) or strain_GAP (499) or strain_GAP (500) or strain_GAP (501) or strain_GAP (502))) | -
Fatty acid  CoA ligase  Iso C140 | ATP + CoA + Fatty acid (Iso-C14:0) → AMP + Iso C140 CoA + Diphosphate | cytosol | - | (x (1159) or x (2315) or x (2934) or x (3128) or x (5673) or x (7739) or x (8212) or x (10348) or x (18869) or x (19778)) or (x (3100) or x (5700) or x (15085)) or (x (237) or x (1159) or x (1304) or x (2315) or x (2934) or x (3100) or x (3128) or x (5673) or x (7739) or x (8212) or x (19776) or x (19778)) or (x (1159) or x (1304) or x (2315) or x (2934) or x (3128) or x (5673) or x (7739) or x (8212) or x (19778)) | -
B-ketoacyl synthetase (Iso-C16:1) | 16 H+ + Isobutyryl-CoA + 6 Malonyl CoA + 11 NADPH → 6 CO2 + 7 CoA + Fatty acid (Iso-C16:1) + 5 H2O + 11 NADP+ | cytosol | 2.3.1.41 | ((x (147) or x (3414) or x (11763) or x (13236)) and (x (438) or x (6495) or x (10213) or x (11607) or x (14833)) and (x (148) or x (528) or x (968) or x (1220) or x (1464) or x (1549) or x (1623) or x (2437) or x (2911) or x (3043) or x (3370) or x (3385) or x (3465) or x (3638) or x (3972) or x (4305) or x (4452) or x (4454) or x (4638) or x (6063) or x (6073) or x (6823) or x (7496) or x (8907) or x (9632) or x (10206) or x (10215) or x (12012) or x (12234) or x (12646) or x (16237) or x (16252) or x (16952) or x (16955) or x (17167) or x (20243)) and (x (100) or x (2451) or x (11034) or x (11035)) and (x (530)) and (x (937) or strain_GAP (482) or strain_GAP (483) or strain_GAP (484) or strain_GAP (485) or strain_GAP (486) or strain_GAP (487) or strain_GAP (488) or strain_GAP (490) or strain_GAP (491) or strain_GAP (492) or strain_GAP (493) or strain_GAP (494) or strain_GAP (495) or strain_GAP (496) or strain_GAP (497) or strain_GAP (498) or strain_GAP (499) or strain_GAP (500) or strain_GAP (501) or strain_GAP (502))) or ((x (147) or x (3414) or x (11763) or x (13236)) and (x (438) or x (6495) or x (10213) or x (11607) or x (14833)) and (x (148) or x (528) or x (968) or x (1220) or x (1464) or x (1549) or x (1623) or x (2437) or x (2911) or x (3043) or x (3370) or x (3385) or x (3465) or x (3638) or x (3972) or x (4305) or x (4452) or x (4454) or x (4638) or x (6063) or x (6073) or x (6823) or x (7496) or x (8907) or x (9632) or x (10206) or x (10215) or x (12012) or x (12234) or x (12646) or x (16237) or x (16252) or x (16952) or x (16955) or x (17167) or x (20243)) and (x (100) or x (2451) or x (11034) or x (11035)) and (x (148) or x (528) or x (2437) or x (9632) or x (12234) or x (12646) or x (17167)) and (x (348) or strain_GAP (482) or strain_GAP (483) or strain_GAP (484) or strain_GAP (485) or strain_GAP (486) or strain_GAP (487) or strain_GAP (488) or strain_GAP (490) or strain_GAP (491) or strain_GAP (492) or strain_GAP (493) or strain_GAP (494) or strain_GAP (495) or strain_GAP (496) or strain_GAP (497) or strain_GAP (498) or strain_GAP (499) or strain_GAP (500) or strain_GAP (501) or strain_GAP (502))) | -
Fatty acid  CoA ligase  Iso C161 | ATP + CoA + Fatty acid (Iso-C16:1) → AMP + Iso C161 CoA + Diphosphate | cytosol | - | (x (237) or x (1159) or x (1304) or x (2315) or x (2934) or x (3100) or x (3128) or x (5673) or x (7739) or x (8212) or x (19776) or x (19778)) or (x (1159) or x (2315) or x (2934) or x (3128) or x (5673) or x (7739) or x (8212) or x (10348) or x (18869) or x (19778)) or (x (1159) or x (1304) or x (2315) or x (2934) or x (3128) or x (5673) or x (7739) or x (8212) or x (19778)) or (x (3100) or x (5700) or x (15085)) | -
B-ketoacyl synthetase (Iso-C16:0) | 17 H+ + Isobutyryl-CoA + 6 Malonyl CoA + 12 NADPH → 6 CO2 + 7 CoA + Fatty acid (iso-C16:0) + 5 H2O + 12 NADP+ | cytosol | 2.3.1.41 | ((x (147) or x (3414) or x (11763) or x (13236)) and (x (438) or x (6495) or x (10213) or x (11607) or x (14833)) and (x (148) or x (528) or x (968) or x (1220) or x (1464) or x (1549) or x (1623) or x (2437) or x (2911) or x (3043) or x (3370) or x (3385) or x (3465) or x (3638) or x (3972) or x (4305) or x (4452) or x (4454) or x (4638) or x (6063) or x (6073) or x (6823) or x (7496) or x (8907) or x (9632) or x (10206) or x (10215) or x (12012) or x (12234) or x (12646) or x (16237) or x (16252) or x (16952) or x (16955) or x (17167) or x (20243)) and (x (100) or x (2451) or x (11034) or x (11035)) and (x (530)) and (x (937) or strain_GAP (482) or strain_GAP (483) or strain_GAP (484) or strain_GAP (485) or strain_GAP (486) or strain_GAP (487) or strain_GAP (488) or strain_GAP (490) or strain_GAP (491) or strain_GAP (492) or strain_GAP (493) or strain_GAP (494) or strain_GAP (495) or strain_GAP (496) or strain_GAP (497) or strain_GAP (498) or strain_GAP (499) or strain_GAP (500) or strain_GAP (501) or strain_GAP (502))) or ((x (147) or x (3414) or x (11763) or x (13236)) and (x (438) or x (6495) or x (10213) or x (11607) or x (14833)) and (x (148) or x (528) or x (968) or x (1220) or x (1464) or x (1549) or x (1623) or x (2437) or x (2911) or x (3043) or x (3370) or x (3385) or x (3465) or x (3638) or x (3972) or x (4305) or x (4452) or x (4454) or x (4638) or x (6063) or x (6073) or x (6823) or x (7496) or x (8907) or x (9632) or x (10206) or x (10215) or x (12012) or x (12234) or x (12646) or x (16237) or x (16252) or x (16952) or x (16955) or x (17167) or x (20243)) and (x (100) or x (2451) or x (11034) or x (11035)) and (x (148) or x (528) or x (2437) or x (9632) or x (12234) or x (12646) or x (17167)) and (x (348) or strain_GAP (482) or strain_GAP (483) or strain_GAP (484) or strain_GAP (485) or strain_GAP (486) or strain_GAP (487) or strain_GAP (488) or strain_GAP (490) or strain_GAP (491) or strain_GAP (492) or strain_GAP (493) or strain_GAP (494) or strain_GAP (495) or strain_GAP (496) or strain_GAP (497) or strain_GAP (498) or strain_GAP (499) or strain_GAP (500) or strain_GAP (501) or strain_GAP (502))) | -
Fatty acid  CoA ligase  Iso C160 | ATP + CoA + Fatty acid (iso-C16:0) → AMP + Iso C160 CoA + Diphosphate | cytosol | - | (x (1159) or x (1304) or x (2315) or x (2934) or x (3128) or x (5673) or x (7739) or x (8212) or x (19778)) or (x (3100) or x (5700) or x (15085)) or (x (1159) or x (2315) or x (2934) or x (3128) or x (5673) or x (7739) or x (8212) or x (10348) or x (18869) or x (19778)) or (x (237) or x (1159) or x (1304) or x (2315) or x (2934) or x (3100) or x (3128) or x (5673) or x (7739) or x (8212) or x (19776) or x (19778)) | -
Acyl CoA dehydrogenase  isobutyryl CoA | 2 Isobutyryl-CoA + O2 → 2 2-Methylprop-2-enoyl-CoA + 2 H2O | cytosol | 1.3.99.2 | (x (2252) or x (11087)) or (x (1993) or x (2316) or x (3185) or x (5921) or x (7470) or x (8344) or x (11037) or x (13795) or x (20005)) or (x (810) or x (1993) or x (2316) or x (3185) or x (5921) or x (7470) or x (8344) or x (11037) or x (13795) or x (20005)) | -
Enoyl CoA hydratase  bacterial | 2-Methylprop-2-enoyl-CoA + H2O + H+ ⇌ S 3 Hydroxyisobutyryl CoA | cytosol | 4.2.1.17 | (x (1866) or x (2177) or x (20035)) or (x (1866) or x (2177) or x (14055) or x (20035)) | -
2-oxoisovalerate dehydrogenase (acylating; 3-methyl-2-oxopentanoate) | (S)-3-Methyl-2-oxopentanoate + CoA + NAD+ → 2-Methylbutanoyl-CoA + CO2 + NADH | cytosol | 1.2.1, 1.2.1.25 | (x (508) or x (1577) or x (2832) or x (7390)) and (x (192) or x (559) or x (1483)) and (x (1308) or x (1723) or x (2821) or x (2887) or x (7091) or x (7228) or x (19212)) and (x (529) or x (2256) or x (3620) or x (4310) or x (4988) or x (11092) or x (14446)) | -
B-ketoacyl synthetase (Anteiso-C17:1) | 2-Methylbutanoyl-CoA + 16 H+ + 6 Malonyl CoA + 11 NADPH → 6 CO2 + 7 CoA + Fatty acid (Anteiso-C17:1) + 5 H2O + 11 NADP+ | cytosol | 2.3.1.41 | ((x (147) or x (3414) or x (11763) or x (13236)) and (x (438) or x (6495) or x (10213) or x (11607) or x (14833)) and (x (148) or x (528) or x (968) or x (1220) or x (1464) or x (1549) or x (1623) or x (2437) or x (2911) or x (3043) or x (3370) or x (3385) or x (3465) or x (3638) or x (3972) or x (4305) or x (4452) or x (4454) or x (4638) or x (6063) or x (6073) or x (6823) or x (7496) or x (8907) or x (9632) or x (10206) or x (10215) or x (12012) or x (12234) or x (12646) or x (16237) or x (16252) or x (16952) or x (16955) or x (17167) or x (20243)) and (x (100) or x (2451) or x (11034) or x (11035)) and (x (530)) and (x (937) or strain_GAP (482) or strain_GAP (483) or strain_GAP (484) or strain_GAP (485) or strain_GAP (486) or strain_GAP (487) or strain_GAP (488) or strain_GAP (490) or strain_GAP (491) or strain_GAP (492) or strain_GAP (493) or strain_GAP (494) or strain_GAP (495) or strain_GAP (496) or strain_GAP (497) or strain_GAP (498) or strain_GAP (499) or strain_GAP (500) or strain_GAP (501) or strain_GAP (502))) or ((x (147) or x (3414) or x (11763) or x (13236)) and (x (438) or x (6495) or x (10213) or x (11607) or x (14833)) and (x (148) or x (528) or x (968) or x (1220) or x (1464) or x (1549) or x (1623) or x (2437) or x (2911) or x (3043) or x (3370) or x (3385) or x (3465) or x (3638) or x (3972) or x (4305) or x (4452) or x (4454) or x (4638) or x (6063) or x (6073) or x (6823) or x (7496) or x (8907) or x (9632) or x (10206) or x (10215) or x (12012) or x (12234) or x (12646) or x (16237) or x (16252) or x (16952) or x (16955) or x (17167) or x (20243)) and (x (100) or x (2451) or x (11034) or x (11035)) and (x (148) or x (528) or x (2437) or x (9632) or x (12234) or x (12646) or x (17167)) and (x (348) or strain_GAP (482) or strain_GAP (483) or strain_GAP (484) or strain_GAP (485) or strain_GAP (486) or strain_GAP (487) or strain_GAP (488) or strain_GAP (490) or strain_GAP (491) or strain_GAP (492) or strain_GAP (493) or strain_GAP (494) or strain_GAP (495) or strain_GAP (496) or strain_GAP (497) or strain_GAP (498) or strain_GAP (499) or strain_GAP (500) or strain_GAP (501) or strain_GAP (502))) | -
Fatty acid  CoA ligase  anteiso C171 | ATP + CoA + Fatty acid (Anteiso-C17:1) → AMP + Anteiso C171 CoA + Diphosphate | cytosol | - | (x (1159) or x (1304) or x (2315) or x (2934) or x (3128) or x (5673) or x (7739) or x (8212) or x (19778)) or (x (3100) or x (5700) or x (15085)) or (x (1159) or x (2315) or x (2934) or x (3128) or x (5673) or x (7739) or x (8212) or x (10348) or x (18869) or x (19778)) or (x (237) or x (1159) or x (1304) or x (2315) or x (2934) or x (3100) or x (3128) or x (5673) or x (7739) or x (8212) or x (19776) or x (19778)) | -
B-ketoacyl synthetase (Anteiso-C17:0) | 2-Methylbutanoyl-CoA + 17 H+ + 6 Malonyl CoA + 12 NADPH → 6 CO2 + 7 CoA + Fatty acid (Anteiso-C17:0) + 5 H2O + 12 NADP+ | cytosol | 2.3.1.41 | ((x (147) or x (3414) or x (11763) or x (13236)) and (x (438) or x (6495) or x (10213) or x (11607) or x (14833)) and (x (148) or x (528) or x (968) or x (1220) or x (1464) or x (1549) or x (1623) or x (2437) or x (2911) or x (3043) or x (3370) or x (3385) or x (3465) or x (3638) or x (3972) or x (4305) or x (4452) or x (4454) or x (4638) or x (6063) or x (6073) or x (6823) or x (7496) or x (8907) or x (9632) or x (10206) or x (10215) or x (12012) or x (12234) or x (12646) or x (16237) or x (16252) or x (16952) or x (16955) or x (17167) or x (20243)) and (x (100) or x (2451) or x (11034) or x (11035)) and (x (530)) and (x (937) or strain_GAP (482) or strain_GAP (483) or strain_GAP (484) or strain_GAP (485) or strain_GAP (486) or strain_GAP (487) or strain_GAP (488) or strain_GAP (490) or strain_GAP (491) or strain_GAP (492) or strain_GAP (493) or strain_GAP (494) or strain_GAP (495) or strain_GAP (496) or strain_GAP (497) or strain_GAP (498) or strain_GAP (499) or strain_GAP (500) or strain_GAP (501) or strain_GAP (502))) or ((x (147) or x (3414) or x (11763) or x (13236)) and (x (438) or x (6495) or x (10213) or x (11607) or x (14833)) and (x (148) or x (528) or x (968) or x (1220) or x (1464) or x (1549) or x (1623) or x (2437) or x (2911) or x (3043) or x (3370) or x (3385) or x (3465) or x (3638) or x (3972) or x (4305) or x (4452) or x (4454) or x (4638) or x (6063) or x (6073) or x (6823) or x (7496) or x (8907) or x (9632) or x (10206) or x (10215) or x (12012) or x (12234) or x (12646) or x (16237) or x (16252) or x (16952) or x (16955) or x (17167) or x (20243)) and (x (100) or x (2451) or x (11034) or x (11035)) and (x (148) or x (528) or x (2437) or x (9632) or x (12234) or x (12646) or x (17167)) and (x (348) or strain_GAP (482) or strain_GAP (483) or strain_GAP (484) or strain_GAP (485) or strain_GAP (486) or strain_GAP (487) or strain_GAP (488) or strain_GAP (490) or strain_GAP (491) or strain_GAP (492) or strain_GAP (493) or strain_GAP (494) or strain_GAP (495) or strain_GAP (496) or strain_GAP (497) or strain_GAP (498) or strain_GAP (499) or strain_GAP (500) or strain_GAP (501) or strain_GAP (502))) | -